Path2Models BMID000000140629: Folate biosynthesis
Organism: Nitrosomonas sp. (strain Is79A3)
23 reactions and 18 genes.
The model assigns no subsystems; reactions are grouped by the KEGG pathway of their KEGG reaction, so a group may be only a fragment of its pathway. Arrows are two-way because the pipeline did not curate directions.

- H(+) + NADH(2-) + folate ⇌ dihydrofolate(2-) + NAD(+) in the intracellular. dihydrofolate:NAD+ oxidoreductase (EC 1.5.1.3), encoded by Nit79A3_1790.
- H(+) + NADH(2-) + dihydrofolate(2-) ⇌ (6S)-5,6,7,8-tetrahydrofolate + NAD(+) in the intracellular. 5,6,7,8-tetrahydrofolate:NAD+ oxidoreductase (EC 1.5.1.3), encoded by Nit79A3_1790.
- 2 H(+) + 2 NADH(2-) + folate ⇌ (6S)-5,6,7,8-tetrahydrofolate + 2 NAD(+) in the intracellular. 5,6,7,8-tetrahydrofolate:NAD+ oxidoreductase (EC 1.5.1.3), encoded by Nit79A3_1790.
- H(+) + dihydrofolate(2-) + NADPH ⇌ NADP(+) + (6S)-5,6,7,8-tetrahydrofolate in the intracellular. 5,6,7,8-tetrahydrofolate:NADP+ oxidoreductase (EC 1.5.1.3), encoded by Nit79A3_1790 or MetaCyc_GH7H_1815_MONOMER.
- H(+) + NADPH + folate ⇌ dihydrofolate(2-) + NADP(+) in the intracellular. dihydrofolate:NADP+ oxidoreductase (EC 1.5.1.3), encoded by Nit79A3_1790.
- H(+) + dihydrofolate(2-) + ADP + phosphate ⇌ ATP + L-glutamate + 7,8-dihydropteroate in the intracellular. 7,8-dihydropteroate:L-glutamate ligase (ADP-forming) (EC 6.3.2.12, 6.3.2.17), encoded by Nit79A3_2467 or MetaCyc_GH7H_2501_MONOMER.
- 2-Amino-4-hydroxy-6-hydroxymethyl-7,8-dihydropteridine diphosphate + 4-aminobenzoate ⇌ diphosphate(3-) + 7,8-dihydropteroate in the intracellular. 2-amino-4-hydroxy-6-hydroxymethyl-7,8-dihydropteridine-diphosphate:4-aminobenzoate 2-amino-4-hydroxydihydropteridine-6-methenyltransferase (EC 2.5.1.15), encoded by Nit79A3_0616 or MetaCyc_GH7H_627_MONOMER.
- H2O + 7,8-dihydropteroate ⇌ 4-aminobenzoate + 2-amino-6-(hydroxymethyl)-7,8-dihydropteridin-4-ol in the intracellular. 2-amino-4-hydroxy-6-hydroxymethyl-7,8-dihydropteridine:4-aminobenzoate 2-amino-4-hydroxydihydropteridine-6-methenyltransferase (EC 2.5.1.15), encoded by Nit79A3_0616.
- H(+) + 2-Amino-4-hydroxy-6-hydroxymethyl-7,8-dihydropteridine diphosphate + AMP ⇌ ATP + 2-amino-6-(hydroxymethyl)-7,8-dihydropteridin-4-ol in the intracellular. ATP:2-amino-4-hydroxy-6-hydroxymethyl-7,8-dihydropteridine 6'-pyrophosphotransferase (EC 2.7.6.3), encoded by Nit79A3_3559 or MetaCyc_GH7H_3597_MONOMER.
- 7,8-dihydroneopterin ⇌ glycolaldehyde + 2-amino-6-(hydroxymethyl)-7,8-dihydropteridin-4-ol in the intracellular. 2-amino-4-hydroxy-6-(D-erythro-1,2,3-trihydroxypropyl)-7,8-dihydropteridine glycolaldehyde-lyase (EC 4.1.2.25), encoded by Nit79A3_0356 or MetaCyc_GH7H_360_MONOMER.
- H(+) + pyruvate + 4-aminobenzoate ⇌ 4-amino-4-deoxychorismate(1-) in the intracellular. 4-amino-4-deoxychorismate pyruvate-lyase (EC 4.1.3.38), encoded by MetaCyc_GH7H_3180_MONOMER.
- chorismate(2-) + L-glutamine zwitterion ⇌ 4-amino-4-deoxychorismate(1-) + L-glutamate in the intracellular. chorismate:L-glutamine aminotransferase (EC 2.6.1.85), encoded by MetaCyc_GH7H_1717_MONOMER.
- Tetrahydrofolyl-[Glu](n) + ATP + L-glutamate ⇌ Tetrahydrofolyl-[Glu](n) + ADP + phosphate in the intracellular. Tetrahydrofolyl-[Glu](n):L-glutamate gamma-ligase (ADP-forming) (EC 6.3.2.17), encoded by Nit79A3_2467.
- ATP + (6S)-5,6,7,8-tetrahydrofolate + L-glutamate ⇌ a tetrahydrofolate-glutamate + ADP + phosphate in the intracellular. Tetrahydrofolate:L-glutamate gamma-ligase (ADP-forming) (EC 6.3.2.17), encoded by Nit79A3_2467.
- H2O + 7,8-dihydroneopterin 3'-triphosphate(4-) ⇌ H(+) + diphosphate(3-) + 7,8-dihydroneopterin 3'-phosphate(2-) in the intracellular. R04638 (EC 3.6.1.-, 3.6.1.n4), no gene assigned.
- phosphate + 7,8-dihydroneopterin ⇌ 7,8-dihydroneopterin 3'-phosphate(2-) + H2O in the intracellular. R04621 (EC 3.6.1.-), no gene assigned.
- 2 H(+) + 2 NADPH + folate ⇌ 2 NADP(+) + (6S)-5,6,7,8-tetrahydrofolate in the intracellular. 5,6,7,8-tetrahydrofolate:NADP+ oxidoreductase (EC 1.5.1.3), encoded by Nit79A3_1790.
- 3 H(+) + 7-cyano-7-deazaguanine + 2 NADPH ⇌ 7-ammoniomethyl-7-deazaguanine + 2 NADP(+) in the intracellular. 7-aminomethyl-7-carbaguanine:NADP+ oxidoreductase (EC 1.7.1.13), encoded by Nit79A3_1794 or MetaCyc_GH7H_1819_MONOMER.
- H(+) + H2O + 7-cyano-7-deazaguanine + ADP + phosphate ⇌ NH4(+) + ATP + 7-carboxy-7-deazaguanine in the intracellular. 7-carboxy-7-carbaguanine:ammonia ligase (ADP-forming) (EC 6.3.4.20), encoded by Nit79A3_0227.
- H(+) + 6-carboxy-5,6,7,8-tetrahydropterin ⇌ NH4(+) + 7-carboxy-7-deazaguanine in the intracellular. 6-carboxy-5,6,7,8-tetrahydropterin ammonia-lyase (EC 4.3.99.3), encoded by Nit79A3_0226.
- 3 H2O + 7,8-dihydroneopterin 3'-triphosphate(4-) ⇌ 2 H(+) + 3 phosphate + 7,8-dihydroneopterin in the intracellular. 2-Amino-4-hydroxy-6-(erythro-1,2,3-trihydroxypropyl) dihydropteridine triphosphate phosphohydrolase (alkaline optimum) (EC 3.1.3.1), encoded by Nit79A3_3310.
- H(+) + triphosphate(4-) + 6-pyruvoyl-5,6,7,8-tetrahydropterin ⇌ H(+) + 7,8-dihydroneopterin 3'-triphosphate(4-) in the intracellular. 2-amino-4-hydroxy-6-(erythro-1,2,3-trihydroxypropyl) dihydropteridine triphosphate lyase (EC 4.2.3.12), encoded by Nit79A3_1656.
- H(+) + H2O + 7,8-dihydroneopterin 3'-triphosphate(4-) ⇌ 2 H(+) + 6-carboxy-5,6,7,8-tetrahydropterin + triphosphate(4-) + acetaldehyde in the intracellular. 7,8-dihydroneopterin 3'-triphosphate acetaldehyde-lyase (6-carboxy-5,6,7,8-tetrahydropterin and triphosphate-forming) (EC 4.1.2.50), encoded by Nit79A3_1656.

Genes: Nit79A3_1790, MetaCyc_GH7H_1815_MONOMER, Nit79A3_2467, MetaCyc_GH7H_2501_MONOMER, Nit79A3_0616, MetaCyc_GH7H_627_MONOMER, Nit79A3_3559, MetaCyc_GH7H_3597_MONOMER, Nit79A3_0356, MetaCyc_GH7H_360_MONOMER, Nit79A3_3310, Nit79A3_1656, Nit79A3_0226, Nit79A3_0227, Nit79A3_1794, MetaCyc_GH7H_1819_MONOMER, MetaCyc_GH7H_3180_MONOMER, MetaCyc_GH7H_1717_MONOMER